165185.0 (lanl/friendlyNets): genome-scale metabolic model of uncultured Eubacterium sp.
File 165185.0.xml in the GitHub repository lanl/friendlyNets.

The model has 1049 reactions, 1009 metabolites and 779 genes. Metabolites by compartment: cytosol 923, extracellular space 86.
The model file names no subsystems; reactions are grouped by the subsystem or pathway that their identifiers have in BiGG, VMH, KEGG or MetaCyc, so a group may be only a fragment of its pathway.

Subsystems (reactions, genes):
- Reactions with no subsystem: 246, 190
- Transport: 103, 149
- Exchange and demand reactions: 89, 0
- Purine metabolism: 64, 48
- Pyrimidine metabolism: 58, 37
- Porphyrin and chlorophyll metabolism: 32, 26
- Fatty acid biosynthesis: 24, 15
- Arginine and proline metabolism: 18, 40
- Cysteine and methionine metabolism: 17, 31
- Glycine, serine and threonine metabolism: 17, 25
- Histidine metabolism: 16, 21
- Nicotinate and nicotinamide metabolism: 16, 14
- Glycolysis / Gluconeogenesis: 15, 23
- Alanine, aspartate and glutamate metabolism: 15, 32
- Pantothenate and CoA biosynthesis: 13, 8
- Lysine biosynthesis: 13, 29
- Pentose phosphate pathway: 13, 11
- Fatty acid elongation: 12, 7
- Valine, leucine and isoleucine biosynthesis: 11, 11
- Phenylalanine, tyrosine and tryptophan biosynthesis: 11, 12
- Fatty Acid Degradation: 11, 8
- Ubiquinone and other terpenoid-quinone biosynthesis: 11, 19
- Folate biosynthesis: 10, 6
- One carbon pool by folate: 10, 11
- Terpenoid backbone biosynthesis: 10, 6
- Riboflavin metabolism: 9, 5
- Amino sugar and nucleotide sugar metabolism: 9, 6
- biotin biosynthesis I: 9, 5
- Thiamine metabolism: 8, 6
- Valine, leucine and isoleucine degradation: 8, 10
- Peptidoglycan biosynthesis: 7, 5
- Citrate cycle (TCA cycle): 6, 14
- Biotin metabolism: 6, 1
- Methane metabolism: 5, 3
- Glycerolipid metabolism: 5, 10
- Glycerophospholipid metabolism: 5, 2
- Propanoate metabolism: 5, 21
- Pyruvate metabolism: 5, 19
- superpathway of chorismate metabolism: 4, 1
- Butanoate metabolism: 4, 9
- Lysine degradation: 4, 4
- Benzoate degradation: 3, 7
- Glyoxylate and dicarboxylate metabolism: 3, 3
- Pentose and glucuronate interconversions: 3, 4
- Nitrogen metabolism: 3, 2
- Vitamin B6 metabolism: 3, 3
- D-Glutamine and D-glutamate metabolism: 3, 3
- Sulfur metabolism: 3, 3
- beta-Alanine metabolism: 3, 5
- ubiquinol-8 biosynthesis (eukaryotic): 3, 0
- glycine biosynthesis II: 3, 0
- mevalonate pathway III (archaea): 3, 0
- Phenylalanine metabolism: 2, 21
- Phosphonate and phosphinate metabolism: 2, 2
- Carbon fixation in photosynthetic organisms: 2, 3
- Fructose and mannose metabolism: 2, 3
- ATP biosynthesis: 2, 5
- adenosylcobalamin biosynthesis II (aerobic): 2, 1
- D-Alanine metabolism: 2, 5
- Synthesis and degradation of ketone bodies: 2, 3
- Tryptophan metabolism: 2, 1
- long-chain fatty acid activation: 2, 4
- thiazole biosynthesis II (aerobic bacteria): 2, 2
- L-histidine degradation II: 2, 0
- L-methionine biosynthesis I: 2, 0
- (aminomethyl)phosphonate degradation: 1, 1
- Taurine and hypotaurine metabolism: 1, 1
- 2-deoxy-D-glucose 6-phosphate degradation: 1, 1
- L-lysine biosynthesis I: 1, 2
- Streptomycin biosynthesis: 1, 1
- Galactose metabolism: 1, 1
- superoxide radicals degradation: 1, 1
- Aminoacyl-tRNA biosynthesis: 1, 1
- rubber biosynthesis: 1, 1
- Glutathione metabolism: 1, 1
- Geraniol degradation: 1, 1
- Tyrosine metabolism: 1, 3
- aerobic respiration I (cytochrome c): 1, 2
- vancomycin resistance I: 1, 1
- ophiobolin F biosynthesis: 1, 1
- enterobacterial common antigen biosynthesis: 1, 1
- phenylmercury acetate degradation: 1, 1
- Carotenoid biosynthesis: 1, 1
- Lipopolysaccharide biosynthesis: 1, 2
- 9-decynoate biosynthesis: 1, 2
- muropeptide degradation: 1, 1
- sedoheptulose bisphosphate bypass: 1, 1
- methanogenesis from trimethylamine: 1, 1
- thiamine diphosphate biosynthesis I (E. coli): 1, 1
- molybdenum cofactor biosynthesis: 1, 1
- thiazole biosynthesis I (facultative anaerobic bacteria): 1, 1
- pyruvate fermentation to acetate and lactate I: 1, 1
- S-methyl-5'-thioadenosine degradation III: 1, 1
- methylerythritol phosphate pathway I: 1, 1
- methanogenesis from dimethylamine: 1, 2
- L-lysine degradation VII: 1, 0
- poly(ribitol phosphate) wall teichoic acid biosynthesis I (B. subtilis): 1, 0
- pyridoxal 5'-phosphate biosynthesis II: 1, 0
- L-cysteine degradation II: 1, 0
- sulfur oxidation II (Fe+3-dependent): 1, 0
- sulfide oxidation III (persulfide dioxygenase): 1, 0

Biomass reaction biomass: 0.00719528 Siroheme + 0.00719528 Mn2+ + 0.0544956 L-Tryptophan + 0.0251172 Phosphatidylglycerol dioctadecanoyl + 0.00719528 Sulfate + 0.00309563 Stearoyllipoteichoic acid (n=24), linked, glucose substituted + 0.00719528 Heme + 0.0251172 Stearoylcardiolipin (B. subtilis) + 0.00309563 tcam + 0.00719528 Zn2+ + 0.00309563 Stearoyllipoteichoic acid (n=24), linked, D-alanine substituted + 0.0116907 dGTP + 0.00719528 S-Adenosyl-L-methionine + 0.409331 Glycine + 0.176189 L-Phenylalanine + RNA transcription + Protein biosynthesis + 0.161028 L-Proline + 0.00719528 Calomide + 0.00719528 Tetrahydrofolate + 0.00719528 FAD + 0.0151845 TTP + 0.0424026 GTP + 0.00309563 glycerol teichoic acid (n=45), linked, unsubstituted + 0.11104 L-Tyrosine + 0.186842 L-Threonine + 0.00309563 Stearoyllipoteichoic acid (n=24), linked, unsubstituted + 0.267561 L-Alanine + 0.0261242 CTP + 0.261005 L-Glutamine + 0.0251172 phosphatidylethanolamine dioctadecanoyl + 41.2914 ATP + 0.00719528 NADP + 0.056954 L-Cysteine + 0.00719528 Fe2+ + 0.00719528 BIOT + 0.193398 L-Arginine + 0.00719528 Putrescine + 0.34746 L-Leucine + 0.00719528 UDP-N-acetylglucosamine + 0.00719528 CoA + 0.00719528 ACP + 0.00719528 Spermidine + 0.00309563 Stearoyllipoteichoic acid (n=24), linked, N-acetyl-D-glucosamine + 0.148326 L-Aspartate + 0.00719528 TPP + 0.00309563 glycerol teichoic acid (n=45), linked, D-ala substituted + 0.00719528 Mg + 0.00309563 Bactoprenyl diphosphate + 0.00719528 NAD + DNA replication + 0.261005 L-Glutamate + 0.00309563 Peptidoglycan polymer (n subunits) + 0.0151845 dATP + 0.00719528 FMN + 0.00719528 Ca2+ + 0.00719528 K+ + 0.216753 L-Serine + 0.00719528 GSH + 0.00719528 Menaquinone 8 + 0.307716 L-Valine + 0.148326 L-Asparagine + 41.257 H+ + 0.0819482 L-Histidine + 0.113498 L-Methionine + 0.00719528 Cl- + 0.0116907 dCTP + 0.00719528 Riboflavin + 0.270429 L-Isoleucine + 0.0282247 UTP + 0.00719528 5-Methyltetrahydrofolate + 0.00719528 fe3 + 0.323695 L-Lysine + 0.00719528 10-Formyltetrahydrofolate + 0.00309563 glycerol teichoic acid (n=45), linked, glucose substituted + 0.00719528 Ubiquinone-8 + 0.00719528 Co2+ + 0.00719528 Cu2+ + 0.00719528 Pyridoxal phosphate + 0.00719528 2-Demethylmenaquinone 8 => 0.00719528 apo-ACP + Biomass + 0.00719528 Cobinamide + 41.2498 Phosphate + 0.00719528 Dimethylbenzimidazole + 41.257 ADP + 0.0123825 Peptidoglycan polymer (n-1 subunits) + 45.354 H2O + 0.184897 PPi